De Novo Triacylglycerol Biosynthesis TG(i-24:0/i-13:0/i-18:0) (SMP0111813, PW112856)

Organism: Bos taurus
Category: Metabolic

Description:
A triglyceride (TG, triacylglycerol, TAG, or triacylglyceride) is an ester derived from glycerol and three fatty acids. Triglycerides are the main constituents of body fat in humans and other animals, as well as vegetable fat. They are also present in the blood to enable the bidirectional transference of adipose fat and blood glucose from the liver, and are a major component of human skin oils (Wikipedia). De novo biosynthesis of triglycerides is also known as the phosphatidic acid pathway, and it is mainly associated with the liver and adipose tissue. All membrane-localized enzymes are coloured dark green in the image. First, dihydroxyacetone phosphate (or glycerone phosphate) from glycolysis is used by the cytosolic enzyme glycerol-3-phosphate dehydrogenase [NAD(+)] to synthesize sn-glycerol 3-phosphate. Second, the mitochondrial outer membrane enzyme glycerol-3-phosphate acyltransferase esterifies an acyl-group to the sn-1 position of sn-glycerol 3-phosphate to form 1-acyl-sn-glycerol 3-phosphate (lysophosphatidic acid or LPA). The next three steps are localized to the endoplasmic reticulum membrane. The enzyme 1-acyl-sn-glycerol-3-phosphate acyltransferase converts LPA into phosphatidic acid (1,2-diacyl-sn-glycerol 3-phosphate) by esterifying an acyl-group to the sn-2 position of the glycerol backbone. Next, magnesium-dependent phosphatidate phosphatase catalyzes the conversion of phosphatidic acid into diacylglycerol. Last, the enzyme diacylglycerol O-acyltransferase synthesizes triacylglycerol from diacylglycerol and a fatty acyl-CoA.

Reactions:
1. NADH + Dihydroxyacetone phosphate + Hydrogen Ion => NAD + Glycerol 3-phosphate; catalyst: Glycerol-3-phosphate dehydrogenase [NAD(+)], cytoplasmic (GPD1)
2. Isotetracosanoyl-CoA + Glycerol 3-phosphate => Coenzyme A + LPA(i-24:0/0:0); catalyst: Dihydroxyacetone phosphate acyltransferase (GNPAT)
3. Transport: LPA(i-24:0/0:0) [Mitochondrial Outer Membrane] => LPA(i-24:0/0:0) [Endoplasmic Reticulum Membrane]
4. LPA(i-24:0/0:0) + Isotridecanoyl-CoA => Coenzyme A + PA(i-24:0/i-13:0); catalyst: 1-acyl-sn-glycerol-3-phosphate acyltransferase alpha (AGPAT1)
5. Water + PA(i-24:0/i-13:0) => Phosphate + DG(i-24:0/i-13:0/0:0); catalyst: Lipin 1 (LPIN1)
6. Isooctadecanoyl-CoA + DG(i-24:0/i-13:0/0:0) => Coenzyme A + TG(i-24:0/i-13:0/i-18:0); catalyst: Diacylglycerol O-acyltransferase 1 (DGAT1)

Linked pathways:
Glycolysis via Dihydroxyacetone phosphate

Proteins:
Glycerol-3-phosphate dehydrogenase [NAD(+)], cytoplasmic (GPD1, Q5EA88); Dihydroxyacetone phosphate acyltransferase (GNPAT, A4IF87); Lipin 1 (LPIN1, E1BPE8); Diacylglycerol O-acyltransferase 1 (DGAT1, Q8MK44); 1-acyl-sn-glycerol-3-phosphate acyltransferase alpha (AGPAT1, Q95JH2)

Metabolites:
Coenzyme A; DG(i-24:0/i-13:0/0:0); Dihydroxyacetone phosphate; Glycerol 3-phosphate; Hydrogen Ion; Isooctadecanoyl-CoA; Isotetracosanoyl-CoA; Isotridecanoyl-CoA; LPA(i-24:0/0:0); NAD; NADH; PA(i-24:0/i-13:0); Phosphate; TG(i-24:0/i-13:0/i-18:0); Water